Pathway: Fatty acid metabolism - Streptomyces avermitilis
KEGG pathway sma01212
Organism: Streptomyces avermitilis (Prokaryotes > Bacteria > Actinomycetota > Streptomyces)
Genes are placed on KEGG's reference pathway by orthology. The organism may not use every step.
Class: Pathway map

Fatty acid biosynthesis, elongation (module M00083, complete in this genome):
1) Acetyl-[acyl-carrier protein] + Malonyl-[acyl-carrier protein] => Acetoacetyl-[acp]. Acetyl-[acyl-carrier protein] + Malonyl-[acyl-carrier protein] <=> Acetoacetyl-[acp] + CO2 + Acyl-carrier protein (R04355, EC 2.3.1.179). Catalysed by 3-oxoacyl-[acyl-carrier-protein] synthase II: fabB2 (SAVERM_2944), pks8-6 (SAVERM_3663), pks8-8 (SAVERM_3665), fabB1 (SAVERM_5785).
2) Acetoacetyl-[acp] => (3R)-3-Hydroxybutanoyl-[acyl-carrier protein]. (3R)-3-Hydroxybutanoyl-[acyl-carrier protein] + NADP+ <=> Acetoacetyl-[acp] + NADPH + H+ (R04533, EC 1.1.1.100). Catalysed by 3-oxoacyl-[acyl-carrier protein] reductase: SAVERM_2370, pks9-7 (SAVERM_2387), fabG3 (SAVERM_2502), fabG4 (SAVERM_3653), SAVERM_6197, SAVERM_6435, fabG7 (SAVERM_6462), fabG8 (SAVERM_7008), fabG9 (SAVERM_7259).
3) (3R)-3-Hydroxybutanoyl-[acyl-carrier protein] => But-2-enoyl-[acyl-carrier protein]. (3R)-3-Hydroxybutanoyl-[acyl-carrier protein] <=> But-2-enoyl-[acyl-carrier protein] + H2O (R04428, EC 4.2.1.59). Catalysed by 3-hydroxyacyl-[acyl-carrier-protein] dehydratase: fabA (SAVERM_3654).
4) But-2-enoyl-[acyl-carrier protein] => Butyryl-[acp]. Butyryl-[acp] + NAD+ <=> But-2-enoyl-[acyl-carrier protein] + NADH + H+ (R04429, EC 1.3.1.9). Catalysed by enoyl-[acyl-carrier protein] reductase / trans-2-enoyl-CoA reductase (NAD+): SAVERM_2367. Alternatively: Butyryl-[acp] + NADP+ <=> But-2-enoyl-[acyl-carrier protein] + NADPH + H+ (R04430, EC 1.3.1.104). Catalysed by enoyl-[acyl-carrier protein] reductase III: pks8-3 (SAVERM_3658).
5) Butyryl-[acp] + Malonyl-[acyl-carrier protein] => 3-Oxohexanoyl-[acp]. Butyryl-[acp] + Malonyl-[acyl-carrier protein] <=> 3-Oxohexanoyl-[acp] + CO2 + Acyl-carrier protein (R04952, EC 2.3.1.179). Catalysed by 3-oxoacyl-[acyl-carrier-protein] synthase II: fabB2, pks8-6, pks8-8, fabB1.
6) 3-Oxohexanoyl-[acp] => (3R)-3-Hydroxyhexanoyl-[acyl-carrier protein]. (3R)-3-Hydroxyhexanoyl-[acyl-carrier protein] + NADP+ <=> 3-Oxohexanoyl-[acp] + NADPH + H+ (R04953, EC 1.1.1.100). Catalysed by 3-oxoacyl-[acyl-carrier protein] reductase: SAVERM_2370, pks9-7, fabG3, fabG4, SAVERM_6197, SAVERM_6435, fabG7, fabG8, fabG9.
7) (3R)-3-Hydroxyhexanoyl-[acyl-carrier protein] => trans-Hex-2-enoyl-[acp]. (3R)-3-Hydroxyhexanoyl-[acyl-carrier protein] <=> trans-Hex-2-enoyl-[acp] + H2O (R04954, EC 4.2.1.59). Catalysed by 3-hydroxyacyl-[acyl-carrier-protein] dehydratase: fabA.
8) trans-Hex-2-enoyl-[acp] => Hexanoyl-[acp]. Hexanoyl-[acp] + NAD+ <=> trans-Hex-2-enoyl-[acp] + NADH + H+ (R04955, EC 1.3.1.9). Catalysed by enoyl-[acyl-carrier protein] reductase / trans-2-enoyl-CoA reductase (NAD+): SAVERM_2367. Alternatively: Hexanoyl-[acp] + NADP+ <=> trans-Hex-2-enoyl-[acp] + NADPH + H+ (R04956, EC 1.3.1.104). Catalysed by enoyl-[acyl-carrier protein] reductase III: pks8-3.
9) Hexanoyl-[acp] + Malonyl-[acyl-carrier protein] => 3-Oxooctanoyl-[acp]. Hexanoyl-[acp] + Malonyl-[acyl-carrier protein] <=> 3-Oxooctanoyl-[acp] + CO2 + Acyl-carrier protein (R04957, EC 2.3.1.179). Catalysed by 3-oxoacyl-[acyl-carrier-protein] synthase II: fabB2, pks8-6, pks8-8, fabB1.
10) 3-Oxooctanoyl-[acp] => (3R)-3-Hydroxyoctanoyl-[acyl-carrier protein]. (3R)-3-Hydroxyoctanoyl-[acyl-carrier protein] + NADP+ <=> 3-Oxooctanoyl-[acp] + NADPH + H+ (R04536, EC 1.1.1.100). Catalysed by 3-oxoacyl-[acyl-carrier protein] reductase: SAVERM_2370, pks9-7, fabG3, fabG4, SAVERM_6197, SAVERM_6435, fabG7, fabG8, fabG9.
11) (3R)-3-Hydroxyoctanoyl-[acyl-carrier protein] => trans-Oct-2-enoyl-[acp]. (3R)-3-Hydroxyoctanoyl-[acyl-carrier protein] <=> trans-Oct-2-enoyl-[acp] + H2O (R04537, EC 4.2.1.59). Catalysed by 3-hydroxyacyl-[acyl-carrier-protein] dehydratase: fabA.
12) trans-Oct-2-enoyl-[acp] => Octanoyl-[acp]. Octanoyl-[acp] + NAD+ <=> trans-Oct-2-enoyl-[acp] + NADH + H+ (R04958, EC 1.3.1.9). Catalysed by enoyl-[acyl-carrier protein] reductase / trans-2-enoyl-CoA reductase (NAD+): SAVERM_2367. Alternatively: Octanoyl-[acp] + NADP+ <=> trans-Oct-2-enoyl-[acp] + NADPH + H+ (R04959, EC 1.3.1.104). Catalysed by enoyl-[acyl-carrier protein] reductase III: pks8-3.
13) Octanoyl-[acp] + Malonyl-[acyl-carrier protein] => 3-Oxodecanoyl-[acp]. Octanoyl-[acp] + Malonyl-[acyl-carrier protein] <=> 3-Oxodecanoyl-[acp] + CO2 + Acyl-carrier protein (R04960, EC 2.3.1.179). Catalysed by 3-oxoacyl-[acyl-carrier-protein] synthase II: fabB2, pks8-6, pks8-8, fabB1.
14) 3-Oxodecanoyl-[acp] => (3R)-3-Hydroxydecanoyl-[acyl-carrier protein]. (3R)-3-Hydroxydecanoyl-[acyl-carrier protein] + NADP+ <=> 3-Oxodecanoyl-[acp] + NADPH (R04534, EC 1.1.1.100). Catalysed by 3-oxoacyl-[acyl-carrier protein] reductase: SAVERM_2370, pks9-7, fabG3, fabG4, SAVERM_6197, SAVERM_6435, fabG7, fabG8, fabG9.
15) (3R)-3-Hydroxydecanoyl-[acyl-carrier protein] => trans-Dec-2-enoyl-[acp]. (3R)-3-Hydroxydecanoyl-[acyl-carrier protein] <=> trans-Dec-2-enoyl-[acp] + H2O (R04535, EC 4.2.1.59). Catalysed by 3-hydroxyacyl-[acyl-carrier-protein] dehydratase: fabA.
16) trans-Dec-2-enoyl-[acp] => Decanoyl-[acp]. Decanoyl-[acp] + NAD+ <=> trans-Dec-2-enoyl-[acp] + NADH + H+ (R04961, EC 1.3.1.9). Catalysed by enoyl-[acyl-carrier protein] reductase / trans-2-enoyl-CoA reductase (NAD+): SAVERM_2367. Alternatively: Decanoyl-[acp] + NADP+ <=> trans-Dec-2-enoyl-[acp] + NADPH + H+ (R04962, EC 1.3.1.104). Catalysed by enoyl-[acyl-carrier protein] reductase III: pks8-3.
17) Decanoyl-[acp] + Malonyl-[acyl-carrier protein] => 3-Oxododecanoyl-[acp]. Decanoyl-[acp] + Malonyl-[acyl-carrier protein] <=> 3-Oxododecanoyl-[acp] + CO2 + Acyl-carrier protein (R04963, EC 2.3.1.179). Catalysed by 3-oxoacyl-[acyl-carrier-protein] synthase II: fabB2, pks8-6, pks8-8, fabB1.
18) 3-Oxododecanoyl-[acp] => (3R)-3-Hydroxydodecanoyl-[acyl-carrier protein]. (3R)-3-Hydroxydodecanoyl-[acyl-carrier protein] + NADP+ <=> 3-Oxododecanoyl-[acp] + NADPH + H+ (R04964, EC 1.1.1.100). Catalysed by 3-oxoacyl-[acyl-carrier protein] reductase: SAVERM_2370, pks9-7, fabG3, fabG4, SAVERM_6197, SAVERM_6435, fabG7, fabG8, fabG9.
19) (3R)-3-Hydroxydodecanoyl-[acyl-carrier protein] => trans-Dodec-2-enoyl-[acp]. (3R)-3-Hydroxydodecanoyl-[acyl-carrier protein] <=> trans-Dodec-2-enoyl-[acp] + H2O (R04965, EC 4.2.1.59). Catalysed by 3-hydroxyacyl-[acyl-carrier-protein] dehydratase: fabA.
20) trans-Dodec-2-enoyl-[acp] => Dodecanoyl-[acyl-carrier protein]. Dodecanoyl-[acyl-carrier protein] + NAD+ <=> trans-Dodec-2-enoyl-[acp] + NADH + H+ (R04724, EC 1.3.1.9). Catalysed by enoyl-[acyl-carrier protein] reductase / trans-2-enoyl-CoA reductase (NAD+): SAVERM_2367. Alternatively: Dodecanoyl-[acyl-carrier protein] + NADP+ <=> trans-Dodec-2-enoyl-[acp] + NADPH + H+ (R04725, EC 1.3.1.104). Catalysed by enoyl-[acyl-carrier protein] reductase III: pks8-3.
21) Dodecanoyl-[acyl-carrier protein] + Malonyl-[acyl-carrier protein] => 3-Oxotetradecanoyl-[acp]. Dodecanoyl-[acyl-carrier protein] + Malonyl-[acyl-carrier protein] <=> 3-Oxotetradecanoyl-[acp] + CO2 + Acyl-carrier protein (R04726, EC 2.3.1.179). Catalysed by 3-oxoacyl-[acyl-carrier-protein] synthase II: fabB2, pks8-6, pks8-8, fabB1.
22) 3-Oxotetradecanoyl-[acp] => (3R)-3-Hydroxytetradecanoyl-[acyl-carrier protein]. (3R)-3-Hydroxytetradecanoyl-[acyl-carrier protein] + NADP+ <=> 3-Oxotetradecanoyl-[acp] + NADPH + H+ (R04566, EC 1.1.1.100). Catalysed by 3-oxoacyl-[acyl-carrier protein] reductase: SAVERM_2370, pks9-7, fabG3, fabG4, SAVERM_6197, SAVERM_6435, fabG7, fabG8, fabG9.
23) (3R)-3-Hydroxytetradecanoyl-[acyl-carrier protein] => trans-Tetradec-2-enoyl-[acp]. (3R)-3-Hydroxytetradecanoyl-[acyl-carrier protein] <=> trans-Tetradec-2-enoyl-[acp] + H2O (R04568, EC 4.2.1.59). Catalysed by 3-hydroxyacyl-[acyl-carrier-protein] dehydratase: fabA.
24) trans-Tetradec-2-enoyl-[acp] => Tetradecanoyl-[acp]. Tetradecanoyl-[acp] + NAD+ <=> trans-Tetradec-2-enoyl-[acp] + NADH + H+ (R04966, EC 1.3.1.9). Catalysed by enoyl-[acyl-carrier protein] reductase / trans-2-enoyl-CoA reductase (NAD+): SAVERM_2367. Alternatively: Tetradecanoyl-[acp] + NADP+ <=> trans-Tetradec-2-enoyl-[acp] + NADPH + H+ (R04967, EC 1.3.1.104). Catalysed by enoyl-[acyl-carrier protein] reductase III: pks8-3.
25) Tetradecanoyl-[acp] + Malonyl-[acyl-carrier protein] => 3-Oxohexadecanoyl-[acp]. Tetradecanoyl-[acp] + Malonyl-[acyl-carrier protein] <=> 3-Oxohexadecanoyl-[acp] + CO2 + Acyl-carrier protein (R04968, EC 2.3.1.179). Catalysed by 3-oxoacyl-[acyl-carrier-protein] synthase II: fabB2, pks8-6, pks8-8, fabB1.
26) 3-Oxohexadecanoyl-[acp] => (3R)-3-Hydroxypalmitoyl-[acyl-carrier protein]. (3R)-3-Hydroxypalmitoyl-[acyl-carrier protein] + NADP+ <=> 3-Oxohexadecanoyl-[acp] + NADPH + H+ (R04543, EC 1.1.1.100). Catalysed by 3-oxoacyl-[acyl-carrier protein] reductase: SAVERM_2370, pks9-7, fabG3, fabG4, SAVERM_6197, SAVERM_6435, fabG7, fabG8, fabG9.
27) (3R)-3-Hydroxypalmitoyl-[acyl-carrier protein] => trans-Hexadec-2-enoyl-[acp]. (3R)-3-Hydroxypalmitoyl-[acyl-carrier protein] <=> trans-Hexadec-2-enoyl-[acp] + H2O (R04544, EC 4.2.1.59). Catalysed by 3-hydroxyacyl-[acyl-carrier-protein] dehydratase: fabA.
28) trans-Hexadec-2-enoyl-[acp] => Hexadecanoyl-[acp]. Hexadecanoyl-[acp] + NAD+ <=> trans-Hexadec-2-enoyl-[acp] + NADH + H+ (R04969, EC 1.3.1.9). Catalysed by enoyl-[acyl-carrier protein] reductase / trans-2-enoyl-CoA reductase (NAD+): SAVERM_2367. Alternatively: Hexadecanoyl-[acp] + NADP+ <=> trans-Hexadec-2-enoyl-[acp] + NADPH + H+ (R04970, EC 1.3.1.104). Catalysed by enoyl-[acyl-carrier protein] reductase III: pks8-3.

beta-Oxidation (module M00087, complete in this genome):
1) Palmitoyl-CoA => trans-Hexadec-2-enoyl-CoA. Palmitoyl-CoA + FAD <=> trans-Hexadec-2-enoyl-CoA + FADH2 (R01279, EC 1.3.3.6, 1.3.8.7, 1.3.8.8). Catalysed by acyl-CoA oxidase: aco (SAVERM_3706); acyl-CoA dehydrogenase: fadE15 (SAVERM_1381), fadE10 (SAVERM_2306), fadE17 (SAVERM_6614); long-chain-acyl-CoA dehydrogenase: fadE7 (SAVERM_5280).
2) trans-Hexadec-2-enoyl-CoA <=> (S)-3-Hydroxyhexadecanoyl-CoA. (S)-3-Hydroxyhexadecanoyl-CoA <=> trans-Hexadec-2-enoyl-CoA + H2O (R04738, EC 4.2.1.17). Catalysed by enoyl-CoA hydratase: echA4 (SAVERM_1245), echA8 (SAVERM_2786), echA12 (SAVERM_3863), echA13 (SAVERM_6203), echA3 (SAVERM_717), echA15 (SAVERM_7216); 3-hydroxyacyl-CoA dehydrogenase / enoyl-CoA hydratase / 3-hydroxybutyryl-CoA epimerase: fadB1 (SAVERM_1680).
3) (S)-3-Hydroxyhexadecanoyl-CoA <=> 3-Oxopalmitoyl-CoA. (S)-3-Hydroxyhexadecanoyl-CoA + NAD+ <=> 3-Oxopalmitoyl-CoA + NADH + H+ (R04737, EC 1.1.1.35). Catalysed by 3-hydroxyacyl-CoA dehydrogenase / enoyl-CoA hydratase / 3-hydroxybutyryl-CoA epimerase: fadB1.
4) 3-Oxopalmitoyl-CoA <=> Tetradecanoyl-CoA + Acetyl-CoA. Tetradecanoyl-CoA + Acetyl-CoA <=> CoA + 3-Oxopalmitoyl-CoA (R03991, EC 2.3.1.16). Catalysed by acetyl-CoA acyltransferase: fadA5 (SAVERM_1384), fadA7 (SAVERM_5842), fadA3 (SAVERM_6199), pcaF1 (SAVERM_1604), fadA8 (SAVERM_2233), ltp1 (SAVERM_5866), fadA6 (SAVERM_7026).
5) Tetradecanoyl-CoA => trans-Tetradec-2-enoyl-CoA. Tetradecanoyl-CoA + FAD <=> trans-Tetradec-2-enoyl-CoA + FADH2 (R03990, EC 1.3.3.6, 1.3.8.7, 1.3.8.8). Catalysed by acyl-CoA oxidase: aco; acyl-CoA dehydrogenase: fadE15, fadE10, fadE17; long-chain-acyl-CoA dehydrogenase: fadE7.
6) trans-Tetradec-2-enoyl-CoA <=> (S)-3-Hydroxytetradecanoyl-CoA. (S)-3-Hydroxytetradecanoyl-CoA <=> trans-Tetradec-2-enoyl-CoA + H2O (R04740, EC 4.2.1.17). Catalysed by enoyl-CoA hydratase: echA4, echA8, echA12, echA13, echA3, echA15; 3-hydroxyacyl-CoA dehydrogenase / enoyl-CoA hydratase / 3-hydroxybutyryl-CoA epimerase: fadB1.
7) (S)-3-Hydroxytetradecanoyl-CoA <=> 3-Oxotetradecanoyl-CoA. (S)-3-Hydroxytetradecanoyl-CoA + NAD+ <=> 3-Oxotetradecanoyl-CoA + NADH (R04739, EC 1.1.1.35). Catalysed by 3-hydroxyacyl-CoA dehydrogenase / enoyl-CoA hydratase / 3-hydroxybutyryl-CoA epimerase: fadB1.
8) 3-Oxotetradecanoyl-CoA <=> Lauroyl-CoA + Acetyl-CoA. Lauroyl-CoA + Acetyl-CoA <=> CoA + 3-Oxotetradecanoyl-CoA (R03858, EC 2.3.1.16). Catalysed by acetyl-CoA acyltransferase: fadA5, fadA7, fadA3, pcaF1, fadA8, ltp1, fadA6.
9) Lauroyl-CoA => 2-trans-Dodecenoyl-CoA. Lauroyl-CoA + FAD <=> 2-trans-Dodecenoyl-CoA + FADH2 (R03857, EC 1.3.3.6, 1.3.8.7, 1.3.8.8). Catalysed by acyl-CoA oxidase: aco; acyl-CoA dehydrogenase: fadE15, fadE10, fadE17; long-chain-acyl-CoA dehydrogenase: fadE7.
10) 2-trans-Dodecenoyl-CoA <=> (S)-3-Hydroxydodecanoyl-CoA. (S)-3-Hydroxydodecanoyl-CoA <=> 2-trans-Dodecenoyl-CoA + H2O (R04170, EC 4.2.1.17). Catalysed by enoyl-CoA hydratase: echA4, echA8, echA12, echA13, echA3, echA15; 3-hydroxyacyl-CoA dehydrogenase / enoyl-CoA hydratase / 3-hydroxybutyryl-CoA epimerase: fadB1.
11) (S)-3-Hydroxydodecanoyl-CoA <=> 3-Oxododecanoyl-CoA. (S)-3-Hydroxydodecanoyl-CoA + NAD+ <=> 3-Oxododecanoyl-CoA + NADH + H+ (R04741, EC 1.1.1.35). Catalysed by 3-hydroxyacyl-CoA dehydrogenase / enoyl-CoA hydratase / 3-hydroxybutyryl-CoA epimerase: fadB1.
12) 3-Oxododecanoyl-CoA <=> Decanoyl-CoA + Acetyl-CoA. Decanoyl-CoA + Acetyl-CoA <=> CoA + 3-Oxododecanoyl-CoA (R04742, EC 2.3.1.16). Catalysed by acetyl-CoA acyltransferase: fadA5, fadA7, fadA3, pcaF1, fadA8, ltp1, fadA6.
13) Decanoyl-CoA => trans-Dec-2-enoyl-CoA. Decanoyl-CoA + FAD <=> trans-Dec-2-enoyl-CoA + FADH2 (R04754, EC 1.3.3.6, 1.3.8.7, 1.3.8.8). Catalysed by acyl-CoA oxidase: aco; acyl-CoA dehydrogenase: fadE15, fadE10, fadE17; long-chain-acyl-CoA dehydrogenase: fadE7.
14) trans-Dec-2-enoyl-CoA <=> (S)-Hydroxydecanoyl-CoA. (S)-Hydroxydecanoyl-CoA <=> trans-Dec-2-enoyl-CoA + H2O (R04744, EC 4.2.1.17). Catalysed by enoyl-CoA hydratase: echA4, echA8, echA12, echA13, echA3, echA15; 3-hydroxyacyl-CoA dehydrogenase / enoyl-CoA hydratase / 3-hydroxybutyryl-CoA epimerase: fadB1.
15) (S)-Hydroxydecanoyl-CoA <=> 3-Oxodecanoyl-CoA. Reaction R04743. No gene is listed for this step.
16) 3-Oxodecanoyl-CoA <=> Octanoyl-CoA + Acetyl-CoA. Octanoyl-CoA + Acetyl-CoA <=> CoA + 3-Oxodecanoyl-CoA (R03778, EC 2.3.1.16). Catalysed by acetyl-CoA acyltransferase: fadA5, fadA7, fadA3, pcaF1, fadA8, ltp1, fadA6.
17) Octanoyl-CoA => trans-Oct-2-enoyl-CoA. Octanoyl-CoA + FAD <=> trans-Oct-2-enoyl-CoA + FADH2 (R03777, EC 1.3.3.6, 1.3.8.7, 1.3.8.8). Catalysed by acyl-CoA oxidase: aco; acyl-CoA dehydrogenase: fadE15, fadE10, fadE17; long-chain-acyl-CoA dehydrogenase: fadE7.
18) trans-Oct-2-enoyl-CoA <=> (S)-3-Hydroxyoctanoyl-CoA. (S)-3-Hydroxyoctanoyl-CoA <=> trans-Oct-2-enoyl-CoA + H2O (R04746, EC 4.2.1.17). Catalysed by enoyl-CoA hydratase: echA4, echA8, echA12, echA13, echA3, echA15; 3-hydroxyacyl-CoA dehydrogenase / enoyl-CoA hydratase / 3-hydroxybutyryl-CoA epimerase: fadB1.
19) (S)-3-Hydroxyoctanoyl-CoA <=> 3-Oxooctanoyl-CoA. (S)-3-Hydroxyoctanoyl-CoA + NAD+ <=> 3-Oxooctanoyl-CoA + NADH + H+ (R04745, EC 1.1.1.35). Catalysed by 3-hydroxyacyl-CoA dehydrogenase / enoyl-CoA hydratase / 3-hydroxybutyryl-CoA epimerase: fadB1.
20) 3-Oxooctanoyl-CoA <=> Hexanoyl-CoA + Acetyl-CoA. Hexanoyl-CoA + Acetyl-CoA <=> CoA + 3-Oxooctanoyl-CoA (R04747, EC 2.3.1.16). Catalysed by acetyl-CoA acyltransferase: fadA5, fadA7, fadA3, pcaF1, fadA8, ltp1, fadA6.
21) Hexanoyl-CoA => trans-Hex-2-enoyl-CoA. Hexanoyl-CoA + FAD <=> trans-Hex-2-enoyl-CoA + FADH2 (R04751, EC 1.3.3.6, 1.3.8.7, 1.3.8.8). Catalysed by acyl-CoA oxidase: aco; acyl-CoA dehydrogenase: fadE15, fadE10, fadE17; long-chain-acyl-CoA dehydrogenase: fadE7.
22) trans-Hex-2-enoyl-CoA <=> (S)-Hydroxyhexanoyl-CoA. (S)-Hydroxyhexanoyl-CoA <=> trans-Hex-2-enoyl-CoA + H2O (R04749, EC 4.2.1.17). Catalysed by enoyl-CoA hydratase: echA4, echA8, echA12, echA13, echA3, echA15; 3-hydroxyacyl-CoA dehydrogenase / enoyl-CoA hydratase / 3-hydroxybutyryl-CoA epimerase: fadB1.
23) (S)-Hydroxyhexanoyl-CoA <=> 3-Oxohexanoyl-CoA. (S)-Hydroxyhexanoyl-CoA + NAD+ <=> 3-Oxohexanoyl-CoA + NADH + H+ (R04748, EC 1.1.1.35). Catalysed by 3-hydroxyacyl-CoA dehydrogenase / enoyl-CoA hydratase / 3-hydroxybutyryl-CoA epimerase: fadB1.
24) 3-Oxohexanoyl-CoA <=> Butanoyl-CoA + Acetyl-CoA. Acetyl-CoA + Butanoyl-CoA <=> CoA + 3-Oxohexanoyl-CoA (R01177, EC 2.3.1.16, 2.3.1.9). Catalysed by acetyl-CoA C-acetyltransferase: SAVERM_1242, fadA5, fadA4 (SAVERM_1681), fadA1 (SAVERM_2856), fadA2 (SAVERM_3512), fadA7, fadA3; acetyl-CoA acyltransferase: fadA5, fadA7, fadA3, pcaF1, fadA8, ltp1, fadA6.
25) Butanoyl-CoA <=> Crotonoyl-CoA. Butanoyl-CoA + FAD <=> FADH2 + Crotonoyl-CoA (R01175, EC 1.3.3.6, 1.3.8.7). Catalysed by acyl-CoA oxidase: aco; acyl-CoA dehydrogenase: fadE15, fadE10, fadE17.
26) Crotonoyl-CoA <=> (S)-3-Hydroxybutanoyl-CoA. (S)-3-Hydroxybutanoyl-CoA <=> Crotonoyl-CoA + H2O (R03026, EC 4.2.1.17). Catalysed by enoyl-CoA hydratase: echA4, echA8, echA12, echA13, echA3, echA15; 3-hydroxyacyl-CoA dehydrogenase / enoyl-CoA hydratase / 3-hydroxybutyryl-CoA epimerase: fadB1.
27) (S)-3-Hydroxybutanoyl-CoA <=> Acetoacetyl-CoA. (S)-3-Hydroxybutanoyl-CoA + NAD+ <=> Acetoacetyl-CoA + NADH + H+ (R01975, EC 1.1.1.35). Catalysed by 3-hydroxyacyl-CoA dehydrogenase / enoyl-CoA hydratase / 3-hydroxybutyryl-CoA epimerase: fadB1.
28) Acetoacetyl-CoA <=> Acetyl-CoA. 2 Acetyl-CoA <=> CoA + Acetoacetyl-CoA (R00238, EC 2.3.1.16, 2.3.1.9). Catalysed by acetyl-CoA C-acetyltransferase: SAVERM_1242, fadA5, fadA4, fadA1, fadA2, fadA7, fadA3; acetyl-CoA acyltransferase: fadA5, fadA7, fadA3, pcaF1, fadA8, ltp1, fadA6.

Fatty acid biosynthesis, initiation (module M00082, partly present):
1) Acetyl-CoA => Malonyl-CoA. ATP + Acetyl-CoA + HCO3- <=> ADP + Orthophosphate + Malonyl-CoA (R00742, EC 6.4.1.2). Catalysed by acetyl-CoA/propionyl-CoA/long-chain acyl-CoA carboxylase, biotin carboxylase, biotin carboxyl carrier protein: accA3 (SAVERM_3337).
2) Malonyl-CoA => Malonyl-[acyl-carrier protein]. Malonyl-CoA + Acyl-carrier protein <=> CoA + Malonyl-[acyl-carrier protein] (R01626, EC 2.3.1.39). Catalysed by [acyl-carrier-protein] S-malonyltransferase: fabD (SAVERM_5788).
3) From the substrate of step 1: Acetyl-CoA => Acetyl-[acyl-carrier protein]. Reaction R01624. No gene is listed for this step.
4) Acetyl-[acyl-carrier protein] + Malonyl-[acyl-carrier protein] => Acetoacetyl-[acp]. Reaction R04355 (fabB2, pks8-6, pks8-8, fabB1), as in step 1 of module M00083.
  Alternative to steps 3-4: Acetyl-CoA + Malonyl-[acyl-carrier protein] => Acetoacetyl-[acp]. Acetyl-CoA + Malonyl-[acyl-carrier protein] <=> Acetoacetyl-[acp] + CoA + CO2 (R10707, EC 2.3.1.180). Catalysed by 3-oxoacyl-[acyl-carrier-protein] synthase III: fabH2 (SAVERM_1831), fabH3 (SAVERM_2290), fabH1 (SAVERM_5787), fabH4 (SAVERM_609).

Further reactions:
  (6Z,9Z,12Z,15Z,18Z,21Z)-Tetracosahexaenoyl-CoA => (2E,6Z,9Z,12Z,15Z,18Z,21Z)-Tetracosaheptaenoyl-CoA. (6Z,9Z,12Z,15Z,18Z,21Z)-Tetracosahexaenoyl-CoA + Oxygen <=> (2E,6Z,9Z,12Z,15Z,18Z,21Z)-Tetracosaheptaenoyl-CoA + Hydrogen peroxide (R07934, EC 1.3.3.6). Catalysed by acyl-CoA oxidase: aco.
  (6Z,9Z,12Z,15Z,18Z)-Tetracosapentaenoyl-CoA => (2E,6Z,9Z,12Z,15Z,18Z)-Tetracosahexaenoyl-CoA. (6Z,9Z,12Z,15Z,18Z)-Tetracosapentaenoyl-CoA + Oxygen <=> (2E,6Z,9Z,12Z,15Z,18Z)-Tetracosahexaenoyl-CoA + Hydrogen peroxide (R07950, EC 1.3.3.6). Catalysed by acyl-CoA oxidase: aco.
  Hexadecanoic acid => Palmitoyl-CoA. ATP + Hexadecanoic acid + CoA <=> AMP + Palmitoyl-CoA + Diphosphate (R01280, EC 6.2.1.3). Catalysed by long-chain-fatty-acid---CoA ligase: fadD3 (SAVERM_1104), fadD6 (SAVERM_1259), fadD7 (SAVERM_1603), fadD8 (SAVERM_1848), fadD1 (SAVERM_377), fadD10 (SAVERM_4818), fadD12 (SAVERM_5562), fadD2 (SAVERM_605), fadD14 (SAVERM_6069), fadD15 (SAVERM_6612).
  Hexadecanoyl-[acp] => 3-Oxostearoyl-[acp]. Hexadecanoyl-[acp] + Malonyl-[acyl-carrier protein] <=> 3-Oxostearoyl-[acp] + Acyl-carrier protein + CO2 (R07762, EC 2.3.1.179). Catalysed by 3-oxoacyl-[acyl-carrier-protein] synthase II: fabB2, pks8-6, pks8-8, fabB1.
  3-Oxostearoyl-[acp] => (3R)-3-Hydroxyoctadecanoyl-[acyl-carrier protein]. 3-Oxostearoyl-[acp] + NADPH + H+ <=> (3R)-3-Hydroxyoctadecanoyl-[acyl-carrier protein] + NADP+ (R07763, EC 1.1.1.100). Catalysed by 3-oxoacyl-[acyl-carrier protein] reductase: SAVERM_2370, pks9-7, fabG3, fabG4, SAVERM_6197, SAVERM_6435, fabG7, fabG8, fabG9.
  (3R)-3-Hydroxyoctadecanoyl-[acyl-carrier protein] => (2E)-Octadecenoyl-[acp]. (3R)-3-Hydroxyoctadecanoyl-[acyl-carrier protein] <=> (2E)-Octadecenoyl-[acp] + H2O (R07764, EC 2.3.1.-, 4.2.1.-). Catalysed by 3-hydroxyacyl-[acyl-carrier-protein] dehydratase: fabA.
  Links Octadecanoyl-[acyl-carrier protein] and Oleoyl-[acyl-carrier protein]. Octadecanoyl-[acyl-carrier protein] + 2 Reduced ferredoxin + Oxygen + 2 H+ <=> Oleoyl-[acyl-carrier protein] + 2 Oxidized ferredoxin + 2 H2O (R03370, EC 1.14.19.2). Catalysed by acyl-[acyl-carrier protein] desaturase: desA (SAVERM_1691).
  Links Stearoyl-CoA and Oleoyl-CoA. Stearoyl-CoA + 2 Ferrocytochrome b5 + Oxygen + 2 H+ <=> Oleoyl-CoA + 2 Ferricytochrome b5 + 2 H2O (R02222, EC 1.14.19.1). Catalysed by stearoyl-CoA desaturase (Delta-9 desaturase): fadS3 (SAVERM_3567).

Modules complete in this genome:
  beta-Oxidation, acyl-CoA synthesis (M00086)
  Fatty acid biosynthesis, elongation (M00083)
  beta-Oxidation (M00087)
